AGORA2 Citrobacter freundii 4 7 47CFAA: Steroid metabolism
Organism: Citrobacter freundii 4 7 47CFAA
5 reactions and 8 genes.

- Acetyl-CoA + cortisol <-> CoA + Hydrocortisone acetate in the cytosol. Acetyl-CoA:cortisol O-acetyltransferase, encoded by cysE.
- 25(S)-trihydroxycoprostanoyl-CoA + NAD+ <-> 3a,7a-Dihydroxy-5b-24-oxocholestanoyl-CoA + H+ + NADH in the cytosol. 3alpha,7alpha,24-trihydroxy-5beta-cholestanoyl-CoA oxidoreductase (NAD), encoded by HMPREF9428_RS15770 or HMPREF9428_RS01130 or HMPREF9428_RS05670.
- 11-deoxycorticosterone <-> 20-Hydroxy-3-oxopregn-4-en-21-al in the cytosol. 11-Deoxycorticosterone ketol-isomerase, encoded by HMPREF9428_RS22220 or WP_003825648.1.
- 20-hydroxycholesterol + H+ + NADPH + O2 -> 17Alpha,20Alpha-Dihydroxycholesterol + H2O + NADP+ in the cytosol. 20Alpha-Hydroxycholesterol, Hydrogen-Donor:Oxygen Oxidoreductase (17-Alpha-Hydroxylating) (EC 1.14.99.9), encoded by WP_000209296.1.
- 3beta-hydroxyandrost-5-en-17-one 3-sulfate(1-) + H2O -> 3beta-hydroxyandrost-5-en-17-one + H+ + sulfate in the cytosol. Steryl-Sulfatase (EC 3.1.6.2), encoded by HMPREF9428_RS13460.